A KEGG organism pathway
Organism: Campylobacter coli RM4661 (Prokaryotes > Bacteria > Campylobacterota > Campylobacter)
The steps and any description are KEGG's general ones. This genome's genes are matched to them by orthology.

## Reactions
- L-Lysine <=> D-Lysine (R00460, EC 5.1.1.10). Catalysed by amino-acid racemase: YSS_00420.

The pathway described above: Lysine degradation - Campylobacter coli RM4661
KEGG pathway ccy00310
Class: Metabolism > Amino acid metabolism
